Terpenoid backbone biosynthesis in an organism or community that the file does not name
Subsystem of 1496.5990.PATRIC.KEGGprot.bhi (csbl/cdifficile_diet_interactions), a genome-scale metabolic model of an organism or community that the file does not name. It holds 12 reactions and 14 genes.
The model file names no subsystems; reactions are grouped by the subsystem or pathway that their identifiers have in BiGG, VMH, KEGG or MetaCyc, so a group may be only a fragment of its pathway.
Identifiers like psim:KR76_10670 are KEGG genes, often of other species, which seem to stand in for this genome's matching genes.

reaction | equation | compartment | EC | gene rule | PMID
rxn19646_c: 1-Deoxy-D-xylulose-5-phosphate isomeroreductase | NADP + 2-C-methyl-D-erythritol4-phosphate <-> NADPH + 1-deoxy-D-xylulose5-phosphate + H+ | cytosol | 1.1.1.267 | psim:KR76_10670 or cdc:CD196_1994 | -
rxn32619_c: (E)-4-hydroxy-3-methylbut-2-en-1-yl-diphosphate:oxidized ferredoxin | 2-C-methyl-D-erythritol2-4-cyclodiphosphate + 2 H+ + 2 Reducedferredoxin <-> 1-Hydroxy-2-methyl-2-butenyl 4-diphosphate + H2O + 2 Oxidizedferredoxin | cytosol | 1.17.7.1 | cdf:CD630_21280 | -
rxn26481_c: (E)-4-hydroxy-3-methylbut-2-en-1-yl diphosphate reductase | NADH + H+ + 1-Hydroxy-2-methyl-2-butenyl 4-diphosphate -> H2O + NAD + DMAPP | cytosol | 1.17.1.2 | tfr:BR63_04245 or cdf:CD630_18180 or sth:STH1670 | -
rxn19936_c: Isopentenylpyrophosphate Isomerase | Isopentenyldiphosphate <-> DMAPP | cytosol | 5.3.3.2 | mcol:MCOLE_v1c04920 | -
rxn38135_c: (2E,6E)-farnesyl diphosphate synthetase | Isopentenyldiphosphate + DMAPP -> PPi + H+ + Geranyldiphosphate | cytosol | 2.5.1.1 | cdf:CD630_12050 | -
rxn38104_c: (2E,6E)-farnesyl diphosphate synthase | Geranyldiphosphate + Isopentenyldiphosphate -> Farnesyldiphosphate + PPi + H+ | cytosol | 2.5.1.10 | cdf:CD630_12050 | -
rxn38099_c: Trans,Trans-Farnesyl-Diphosphate:Isopentenyl-Diphosphate Farnesyltranstransferase | Isopentenyldiphosphate + Farnesyldiphosphate -> Geranylgeranyl diphosphate + PPi + H+ | cytosol | 2.5.1.29 | cdf:CD630_12050 | -
rxn29019_c: Heppp Synthase | 4 Isopentenyldiphosphate + Farnesyldiphosphate -> all-trans-Heptaprenyl diphosphate + 4 PPi + 4 H+ | cytosol | 2.5.1.30 | cdf:CD630_32720 or sth:STH903 | -
rxn19956_c: (E)-4-hydroxy-3-methylbut-2-en-1-yl diphosphate reductase | NADPH + H+ + 1-Hydroxy-2-methyl-2-butenyl 4-diphosphate -> H2O + NADP + Isopentenyldiphosphate | cytosol | 1.17.1.2 | tfr:BR63_04245 or cdf:CD630_18180 or sth:STH1670 | -
rxn32376_c: Di-Trans,Poly-Cis-Decaprenyl-Diphosphate:Isopentenyl-Diphosphate | trans,trans,cis-Geranylgeranyl diphosphate + 7 Isopentenyldiphosphate -> Bactoprenyl diphosphate + 7 PPi + 7 H+ | cytosol | 2.5.1.31 | cdf:CD630_27620 or cdf:CD630_21360 | -
rxn28646_c: 2-C-methyl-D-erythritol 2,4-cyclodiphosphate synthase | CMP + 2-C-methyl-D-erythritol2-4-cyclodiphosphate -> 2-phospho-4--cytidine5-diphospho-2-C-methyl-D-erythritol | cytosol | 4.6.1.12 | cdf:CD630_00480 | -
rxn27525_c: Cdp-Me Kinase | 4--cytidine5-diphospho-2-C-methyl-D-erythritol + ATP <-> ADP + H+ + 2-phospho-4--cytidine5-diphospho-2-C-methyl-D-erythritol | cytosol | 2.7.1.148 | cdf:CD630_35660 | -

Genes: psim:KR76_10670, cdc:CD196_1994, cdf:CD630_21280, mcol:MCOLE_v1c04920, cdf:CD630_27620, cdf:CD630_21360, cdf:CD630_12050, tfr:BR63_04245, cdf:CD630_18180, sth:STH1670, cdf:CD630_00480, cdf:CD630_32720, sth:STH903, cdf:CD630_35660